Arginine and proline metabolism in Burkholderia gladioli
Subsystem of Burkholderia.gladioli_23_model (LanCong07/maize), a genome-scale metabolic model of Burkholderia gladioli. It holds 13 reactions and 8 genes.
The model file names no subsystems; reactions are grouped by the subsystem or pathway that their identifiers have in BiGG, VMH, KEGG or MetaCyc, so a group may be only a fragment of its pathway.

reaction | equation | compartment | EC | gene rule | PMID
ACODA: Acetylornithine deacetylase | N2-Acetyl-L-ornithine + H2O -> Acetate + Ornithine | cytosol | 3.5.1.14, 3.5.1.16 | bin2_SPAdes_re_assembly_contigs_fa_181 | -
OCBT: Ornithine carbamoyltransferase | Carbamoyl phosphate + Ornithine <-> L-Citrulline + H+ + Phosphate | cytosol | 2.1.3.3 | - | -
ARGSS: Argininosuccinate synthase | L-Aspartate + ATP + L-Citrulline -> AMP + N(omega)-(L-Arginino)succinate + H+ + Diphosphate | cytosol | 6.3.4.5 | bin2_SPAdes_re_assembly_contigs_fa_187 | -
ARGSL: Argininosuccinate lyase | N(omega)-(L-Arginino)succinate <-> L-Arginine + Fumarate | cytosol | 4.3.2.1 | bin2_SPAdes_re_assembly_contigs_fa_187 | -
ORNTA: Ornithine transaminase | 2-Oxoglutarate + Ornithine <-> L-Glutamate 5-semialdehyde + L-Glutamate | cytosol | 2.6.1.13 | - | -
CBPS: Carbamoyl-phosphate synthase (glutamine-hydrolysing) | 2 ATP + L-Glutamine + H2O + Bicarbonate -> 2 ADP + Carbamoyl phosphate + L-Glutamate + 2 H+ + Phosphate | cytosol | 6.3.5.5 | bin2_SPAdes_re_assembly_contigs_fa_179 | -
PROD2: Proline dehydrogenase | Flavin adenine dinucleotide oxidized + L-Proline -> 1-Pyrroline-5-carboxylate + Flavin adenine dinucleotide reduced + H+ | cytosol | 1.5.-.-, 1.5.99.8 | bin2_SPAdes_re_assembly_contigs_fa_215 | -
P5CD: 1-pyrroline-5-carboxylate dehydrogenase | 1-Pyrroline-5-carboxylate + 2 H2O + Nicotinamide adenine dinucleotide -> L-Glutamate + H+ + Nicotinamide adenine dinucleotide - reduced | cytosol | 1.2.1.88, 1.5.1.12 | bin2_SPAdes_re_assembly_contigs_fa_215 | -
PROD3: Proline dehydrogenase (q8) | L-Proline + Ubiquinone-8 -> 1-Pyrroline-5-carboxylate + H+ + Ubiquinol-8 | cytosol | - | bin2_SPAdes_re_assembly_contigs_fa_215 | -
PTRCTA: Putrescine Transaminase | 2-Oxoglutarate + Putrescine -> 4-Aminobutanal + L-Glutamate | cytosol | 2.6.1.29, 2.6.1.82 | - | -
ABUTD: Aminobutyraldehyde dehydrogenase | 4-Aminobutanal + H2O + Nicotinamide adenine dinucleotide -> 4-Aminobutanoate + 2 H+ + Nicotinamide adenine dinucleotide - reduced | cytosol | 1.2.1.-, 1.2.1.19, 1.2.1.3 | bin2_SPAdes_re_assembly_contigs_fa_151 or bin2_SPAdes_re_assembly_contigs_fa_201 | -
SSALx: Succinate-semialdehyde dehydrogenase (NAD) | H2O + Nicotinamide adenine dinucleotide + Succinic semialdehyde -> 2 H+ + Nicotinamide adenine dinucleotide - reduced + Succinate | cytosol | 1.2.1.16, 1.2.1.24 | bin2_SPAdes_re_assembly_contigs_fa_169 or bin2_SPAdes_re_assembly_contigs_fa_177 | -
SSALy: Succinate-semialdehyde dehydrogenase (NADP) | H2O + Nicotinamide adenine dinucleotide phosphate + Succinic semialdehyde -> 2 H+ + Nicotinamide adenine dinucleotide phosphate - reduced + Succinate | cytosol | 1.2.1.16, 1.2.1.79 | bin2_SPAdes_re_assembly_contigs_fa_169 or bin2_SPAdes_re_assembly_contigs_fa_177 | -

Genes: bin2_SPAdes_re_assembly_contigs_fa_151, bin2_SPAdes_re_assembly_contigs_fa_201, bin2_SPAdes_re_assembly_contigs_fa_181, bin2_SPAdes_re_assembly_contigs_fa_187, bin2_SPAdes_re_assembly_contigs_fa_179, bin2_SPAdes_re_assembly_contigs_fa_215, bin2_SPAdes_re_assembly_contigs_fa_169, bin2_SPAdes_re_assembly_contigs_fa_177